Cardiolipin Biosynthesis CL(14:0/14:0/21:0/23:0) (SMP0199070)

Organism: Homo sapiens
Category: Metabolite Pathway / Metabolic

Summary:
Cardiolipin (CL) is an important component of the inner mitochondrial membrane where it constitutes about 20% of the total lipid composition. It is essential for the optimal function of numerous enzymes that are involved in mitochondrial energy metabolism (Wikipedia). Cardiolipin biosynthesis occurs mainly in the mitochondria, but there also exists an alternative synthesis route for CDP-diacylglycerol that takes place in the endoplasmic reticulum. This second route may supplement this pathway. All membrane-localized enzymes are coloured dark green in the image. First, dihydroxyacetone phosphate (or glycerone phosphate) from glycolysis is used by the cytosolic enzyme glycerol-3-phosphate dehydrogenase [NAD(+)] to synthesize sn-glycerol 3-phosphate. Second, the mitochondrial outer membrane enzyme glycerol-3-phosphate acyltransferase esterifies an acyl-group to the sn-1 position of sn-glycerol 3-phosphate to form 1-acyl-sn-glycerol 3-phosphate (lysophosphatidic acid or LPA). Third, the enzyme 1-acyl-sn-glycerol-3-phosphate acyltransferase converts LPA into phosphatidic acid (PA or 1,2-diacyl-sn-glycerol 3-phosphate) by esterifying an acyl-group to the sn-2 position of the glycerol backbone. PA is then transferred to the inner mitochondrial membrane to continue cardiolipin synthesis. Fourth, magnesium-dependent phosphatidate cytidylyltransferase catalyzes the conversion of PA into CDP-diacylglycerol. Fifth, CDP-diacylglycerol--glycerol-3-phosphate 3-phosphatidyltransferase synthesizes phosphatidylglycerophosphate (PGP). Sixth, phosphatidylglycerophosphatase and protein-tyrosine phosphatase dephosphorylates PGP to form phosphatidylglycerol (PG). Last, cardiolipin synthase catalyzes the synthesis of cardiolipin by transferring a phosphatidyl group from a second CDP-diacylglycerol to PG. It requires a divalent metal cation cofactor.

References:
PMID 16678169, PMID 21173190, PMID 22409430, PMID 18238778, PMID 16460752, PMID 24549054, PMID 7772607, PMID 14702039, PMID 17974005